A KEGG organism pathway
Organism: Chlamydia trachomatis L2/434/Bu(f) (Prokaryotes > Bacteria > Chlamydiota > Chlamydia)
Derived from the reference map by orthology, which does not show that the pathway is active here.

Genes
  CTLFINAL_00230: secretin [K03219]
  CTLFINAL_01815: low calcium response E [K04058]
  CTLFINAL_04285: preproteins translocase J [K03222]
  CTLFINAL_04305: type III secretion system protein [K03226]
  CTLFINAL_04310: preprotein translocase S [K03227]
  CTLFINAL_04315: preprotein translocase T [K03228]
  CTLFINAL_01825: type III secretion system protein [K03229]
  CTLFINAL_01820: Low calcium response locus protein D [K03230]
  fliI (CTLFINAL_00205): ATP synthase [K03224; EC 7.4.2.8]
  CTLFINAL_04300: type III secretion system protein [K03223]
  CTLFINAL_04355: general secretion pathway protein D [K02453]
  CTLFINAL_04345: general secretion pathway protein F [K02455]
  CTLFINAL_04350: general secretion pathway protein E [K02454; EC 7.4.2.8]
  CTLFINAL_03695: preprotein translocase subunit SecD [K12257]
  CTLFINAL_02990: preprotein translocase subunit SecE [K03073]
  CTLFINAL_03165: preprotein translocase subunit SecG [K03075]
  CTLFINAL_04030: preprotein translocase subunit SecY [K03076]
  CTLFINAL_00590: preprotein translocase subunit YajC [K03210]
  CTLFINAL_02640: preprotein translocase subunit YidC [K03217]
  secA (CTLFINAL_00370): preprotein translocase subunit SecA [K03070; EC 7.4.2.8]
  CTLFINAL_01035: cell division protein FtsY [K03110]
  CTLFINAL_01485: signal recognition particle [K03106; EC 3.6.5.4]

The pathway described above: Bacterial secretion system - Chlamydia trachomatis L2/434/Bu(f)
KEGG pathway ctlf03070
Class: Environmental Information Processing > Membrane transport
